One subsystem of bsubtilis (hollowjellyfish0405/GEM-Analysis-gapseq-AlphaGEM-Zebrafish), a genome-scale metabolic model of an organism or community that the file does not name: 8 reactions and 7 genes.

1. Phosphoenolpyruvate:UDP-N-acetyl-D-glucosamine 1-carboxyvinyl-transferase, EC 2.5.1.7
   Phosphoenolpyruvate + UDP-N-acetylglucosamine => Phosphate + UDP-N-acetylglucosamine enolpyruvate  (cytosol)
   Genes: sp_P19670_P19670 or sp_P70965_P70965
   KEGG R00660; MetaNetX MNXR105032

2. UDP-N-acetylmuramate:NADP+ oxidoreductase, EC 1.3.1.98, 1.1.1.158
   H+ + NADH + UDP-N-acetylglucosamine enolpyruvate => NAD + UDP-MurNAc  (cytosol)
   Genes: sp_P18579_P18579
   MetaNetX MNXR108012

3. UDP-N-acetylmuramate:L-alanine ligase (ADP-forming), EC 6.3.2.8
   ATP + L-Alanine + UDP-MurNAc => Phosphate + H+ + ADP + UDP-N-acetylmuramoyl-L-alanine  (cytosol)
   Genes: sp_P40778_P40778
   MetaNetX MNXR105039

4. UDP-N-acetylmuramate:NADP+ oxidoreductase, EC 1.3.1.98, 1.1.1.158
   H+ + NADPH + UDP-N-acetylglucosamine enolpyruvate => NADP + UDP-MurNAc  (cytosol)
   Genes: sp_P18579_P18579
   MetaNetX MNXR105041

5. D-AlanineD-Alanine ligase (ADP-forming), EC 6.3.2.4
   ATP + 2 D-Alanine => Phosphate + H+ + ADP + Ala-Ala  (cytosol)
   Genes: sp_P96612_P96612
   KEGG R01150; MetaNetX MNXR95678

6. UDP-N-acetylmuramoyl-L-alanyl-D-glutamyl-L-lysine:alanyl-D-alanine ligase (ADP-forming), EC 6.3.2.10
   ATP + Ala-Ala + UDP-N-acetylmuramoyl-L-alanyl-D-glutamyl-L-lysine => Phosphate + H+ + ADP + UDP-N-acetylmuramoyl-L-alanyl-D-glutamyl-L-lysyl-D-alanyl-D-alanine  (cytosol)
   Genes: sp_P96613_P96613

7. UDP-N-acetylmuramoyl-L-alanyl-D-glutamyl-meso-2,6-diaminoheptanedioate:D-alanyl-D-alanine ligase(ADP-forming), EC 6.3.2.10
   ATP + Ala-Ala + UDP-N-acetylmuramoyl-L-alanyl-D-gamma-glutamyl-meso-2-6-diaminopimelate => Phosphate + H+ + ADP + UDP-N-acetylmuramoyl-L-alanyl-D-glutamyl-6-carboxy-L-lysyl-D-alanyl- D-alanine  (cytosol)
   Genes: sp_P96613_P96613
   KEGG R04617; MetaNetX MNXR109004

8. UDP-N-acetylmuramoyl-L-alanyl-D-glutamate:(L)-meso-2,6-diaminoheptanedioate gamma-ligase (ADP-forming), EC 6.3.2.13
   ATP + meso-2,6-Diaminopimelate + UDP-N-acetylmuramoyl-L-alanyl-D-glutamate => Phosphate + H+ + ADP + UDP-N-acetylmuramoyl-L-alanyl-D-gamma-glutamyl-meso-2-6-diaminopimelate  (cytosol)
   Genes: sp_Q03523_Q03523
   KEGG R02788; MetaNetX MNXR107722

Subsystem: UDP-N-acetylmuramoyl-pentapeptide biosynthesis III (meso-diaminopimelate containing)